D-Amino acid metabolism - Acidovorax sp. RAC01
KEGG pathway acra00470
Organism: Acidovorax sp. RAC01 (Prokaryotes > Bacteria > Betaproteobacteria > Acidovorax)
The steps and any description are KEGG's general ones. This genome's genes are matched to them by orthology.
Class: Metabolism > Metabolism of other amino acids

[Reactions]
2,5-Dioxopentanoate => 2-Oxoglutarate. 2,5-Dioxopentanoate + NADP+ + H2O <=> 2-Oxoglutarate + NADPH + H+ (R00264, EC 1.2.1.26). Catalysed by 2,5-dioxopentanoate dehydrogenase: BSY15_1620.
L-Alanine <=> D-Alanine (R00401, EC 5.1.1.1). Catalysed by alanine racemase: alr (BSY15_1683).
D-Alanine => D-Alanyl-D-alanine. ATP + 2 D-Alanine <=> ADP + Orthophosphate + D-Alanyl-D-alanine (R01150, EC 6.3.2.4). Catalysed by D-alanine-D-alanine ligase: BSY15_2156.
L-Aspartate <=> D-Aspartate (R00491, EC 5.1.1.13). Catalysed by aspartate racemase: BSY15_2553.
D-Glutamine => D-Glutamate. D-Glutamine + H2O <=> D-Glutamate + Ammonia (R01579, EC 3.5.1.38). Catalysed by glutamin-(asparagin-)ase: ansB (BSY15_2021).
D-Glutamate => UDP-N-acetylmuramoyl-L-alanyl-D-glutamate. ATP + UDP-N-acetylmuramoyl-L-alanine + D-Glutamate <=> ADP + Orthophosphate + UDP-N-acetylmuramoyl-L-alanyl-D-glutamate (R02783, EC 6.3.2.9). Catalysed by UDP-N-acetylmuramoylalanine--D-glutamate ligase: murD (BSY15_2152).
L-Glutamate <=> D-Glutamate (R00260, EC 5.1.1.3). Catalysed by glutamate racemase: murI (BSY15_53).
D-Serine <=> Pyruvate. D-Serine <=> Pyruvate + Ammonia (R00221, EC 4.3.1.18). Catalysed by D-serine dehydratase: BSY15_1148.
D-Phenylalanine => Phenylpyruvate. D-Phenylalanine + H2O + Quinone <=> Phenylpyruvate + Ammonia + Hydroquinone (R01374, EC 1.4.5.1). Catalysed by D-amino-acid dehydrogenase: BSY15_1600, BSY15_1004, BSY15_2551, BSY15_2880.
D-Threonine <=> Acetaldehyde + Glycine. D-Threonine <=> Glycine + Acetaldehyde (R08195, EC 4.1.2.42). Catalysed by D-threonine aldolase: BSY15_1982.
LL-2,6-Diaminoheptanedioate <=> meso-2,6-Diaminoheptanedioate (R02735, EC 5.1.1.7). Catalysed by diaminopimelate epimerase: dapF (BSY15_2131).
meso-2,6-Diaminoheptanedioate => L-Lysine. meso-2,6-Diaminoheptanedioate <=> L-Lysine + CO2 (R00451, EC 4.1.1.20). Catalysed by diaminopimelate decarboxylase: lysA (BSY15_2378).

[Compounds on the reference map, across all species]
Pyruvate; L-Glutamate; 2-Oxoglutarate; Oxaloacetate; Glycine; L-Alanine; L-Lysine; L-Aspartate; L-Arginine; L-Glutamine; L-Serine; L-Methionine; L-Ornithine; L-Phenylalanine; Acetaldehyde; L-Cysteine; D-Alanine; Putrescine; L-Histidine; L-Proline; Phenylpyruvate; L-Threonine; D-Glutamate; D-Aspartate; 5-Aminopentanoate; 2,5-Dioxopentanoate; D-Ornithine; N-Acetyl-L-glutamate; LL-2,6-Diaminoheptanedioate; meso-2,6-Diaminoheptanedioate; UDP-N-acetylmuramoyl-L-alanyl-D-glutamate; D-Lysine; D-Serine; D-Proline; D-Arginine; D-Cysteine; D-Glutamine; D-Threonine; D-Methionine; D-Alanyl-D-alanine; 5-Amino-2-oxopentanoic acid; Hydroxyproline; 4-Methylthio-2-oxobutanoic acid; Bacitracin; Cadaverine; D-Lombricine; 5-Oxo-D-proline; D-Phenylalanine; N-Phospho-D-lombricine; 6-Amino-2-oxohexanoate; 2-Amino-4-oxopentanoic acid; cis-4-Hydroxy-D-proline; 1-Pyrroline-2-carboxylate; 5-Guanidino-2-oxopentanoate; 5-D-Glutamyl-D-glutamyl-peptide; (2R,4S)-2,4-Diaminopentanoate; O-D-Alanyl-poly(ribitol phosphate); 1-Pyrroline-4-hydroxy-2-carboxylate; D-Alanyl-alanyl-poly(glycerolphosphate); (2R,5S)-2,5-Diaminohexanoate; N-Acetyl-D-phenylalanine; 2-Amino-5-oxohexanoate; Linatine; 2-Oxo-4-hydroxy-5-aminovalerate; Pyrrole-2-carboxylate; D-Histidine; Staphylopine; (2S)-2-Amino-4-{[(1R)-1-carboxy-2-(1H-imidazol-4-yl)ethyl]amino}butanoate; N-Acetyl-D-glutamate

[Related pathways]
Glycolysis / Gluconeogenesis; Citrate cycle (TCA cycle); Alanine, aspartate and glutamate metabolism; Glycine, serine and threonine metabolism; Cysteine and methionine metabolism; Lysine biosynthesis; Lysine degradation; Arginine and proline metabolism; Histidine metabolism; Phenylalanine metabolism; Peptidoglycan biosynthesis; Pyruvate metabolism
